One subsystem of Path2Models BMID000000140973, a genome-scale metabolic model of Allochromatium vinosum (strain ATCC 17899 / DSM 180 / NBRC 103801 / D): 15 reactions and 22 genes.
The model assigns no subsystems; reactions are grouped by the KEGG pathway of their KEGG reaction, so a group may be only a fragment of its pathway. Arrows are two-way because the pipeline did not curate directions.

- acetate + L-cysteine zwitterion <-> O-acetyl-L-serine zwitterion + hydrogen sulfide in the intracellular. O3-acetyl-L-serine:hydrogen-sulfide 2-amino-2-carboxyethyltransferase (EC 2.5.1.47, 2.5.1.49, 2.5.1.65, 4.2.99.8), encoded by Alvin_2228 or MetaCyc_GCJK_2273_MONOMER.
- CoA + O-acetyl-L-serine zwitterion <-> acetyl-CoA(4-) + L-serine in the intracellular. acetyl-CoA:L-serine O-acetyltransferase (EC 2.3.1.30), encoded by Alvin_0863 or MetaCyc_GCJK_874_MONOMER.
- O-succinyl-L-homoserinate(1-) + hydrogen sulfide <-> homocysteine zwitterion + succinate(2-) in the intracellular. O4-succinyl-L-homoserine:hydrogen sulfide S-(3-amino-3-carboxypropyl)transferase (EC 2.5.1.-, 2.5.1.48, 4.2.99.9), encoded by Alvin_1027.
- 3 H2O + 3 NADP(+) + hydrogen sulfide <-> 3 H(+) + 3 NADPH + HSO(3)(-) in the intracellular. hydrogen-sulfide:NADP+ oxidoreductase (EC 1.8.1.2, 1.8.2.2), encoded by Alvin_2446 or MetaCyc_GCJK_2501_MONOMER.
- H(+) + thioredoxin disulfide + adenosine 3',5'-bisphosphate + HSO(3)(-) <-> thioredoxin + 3'-phosphoadenosine-5'-phosphosulfate in the intracellular. adenosine 3',5'-bisphosphate,sulfite:oxidized-thioredoxin oxidoreductase (3'-phosphoadenosine-5'-phosphosulfate -forming) (EC 1.8.4.8), encoded by Alvin_2447 or MetaCyc_GCJK_2502_MONOMER.
- H(+) + 3'-phosphoadenosine-5'-phosphosulfate + ADP <-> adenosine 5'-phosphosulfate + ATP in the intracellular. ATP:adenylylsulfate 3'-phosphotransferase (EC 2.7.1.25), encoded by Alvin_1127 or MetaCyc_GCJK_1144_MONOMER.
- H(+) + ATP + sulfate <-> diphosphate(3-) + adenosine 5'-phosphosulfate in the intracellular. ATP:sulfate adenylyltransferase (EC 2.7.7.4), encoded by Alvin_1118 or Alvin_2448 or Alvin_2449 or MetaCyc_GCJK_1135_MONOMER or MetaCyc_GCJK_2503_MONOMER or MetaCyc_GCJK_2504_MONOMER.
- H(+) + AMP + HSO(3)(-) + FAD <-> adenosine 5'-phosphosulfate + FADH2 in the intracellular. AMP,sulfite:acceptor oxidoreductase (adenosine-5'-phosphosulfate-forming) (EC 1.8.99.2), encoded by Alvin_1120 or Alvin_1121.
- H2O + 3'-phosphoadenosine-5'-phosphosulfate <-> adenosine 5'-phosphosulfate + phosphate in the intracellular. 3'-Phospho-5'-adenylyl sulfate 3'-phosphohydrolase (EC 3.1.3.7), encoded by Alvin_1127.
- H(+) + sulfate + ADP <-> adenosine 5'-phosphosulfate + phosphate in the intracellular. ADP:sulfate adenylyltransferase (EC 2.7.7.5), encoded by Alvin_1118 or Alvin_2448 or Alvin_2449.
- H2O + adenosine 5'-phosphosulfate <-> 2 H(+) + AMP + sulfate in the intracellular. Adenylylsulfate sulfohydrolase (EC 3.6.2.1), encoded by Alvin_1118 or Alvin_2448 or Alvin_2449.
- 8 H(+) + 3 reduced ferredoxin + HSO(3)(-) <-> 3 oxidized ferredoxin + 3 H2O + hydrogen sulfide in the intracellular. Hydrogen-sulfide:ferredoxin oxidoreductase (EC 1.8.7.1), encoded by Alvin_2446.
- 3 H2O + hydrogen sulfide + an oxidized electron acceptor <-> 6 H(+) + AH2 + HSO(3)(-) in the intracellular. hydrogen-sulfide:acceptor oxidoreductase (EC 1.8.99.1), encoded by Alvin_2446.
- (O(3)S.S.SO(3))(2-) + H2O + 2 H2O + an oxidized electron acceptor <-> AH2 + 3 HSO(3)(-) in the intracellular. Trithionate: (acceptor) oxidoreductase (EC 1.8.99.3), encoded by MetaCyc_GCJK_1269_MONOMER or MetaCyc_GCJK_1270_MONOMER.
- CoA + O-succinyl-L-homoserinate(1-) <-> L-homoserine zwitterion + succinyl-CoA(5-) in the intracellular. Succinyl-CoA:L-homoserine O-succinyltransferase (EC 2.3.1.46), encoded by Alvin_2493.

Genes: Alvin_1118, Alvin_2448, Alvin_2449, MetaCyc_GCJK_1135_MONOMER, MetaCyc_GCJK_2503_MONOMER, MetaCyc_GCJK_2504_MONOMER, Alvin_1127, MetaCyc_GCJK_1144_MONOMER, Alvin_1027, Alvin_2228, MetaCyc_GCJK_2273_MONOMER, Alvin_0863, MetaCyc_GCJK_874_MONOMER, Alvin_2493, Alvin_2447, MetaCyc_GCJK_2502_MONOMER, Alvin_1120, Alvin_1121, Alvin_2446, MetaCyc_GCJK_2501_MONOMER, MetaCyc_GCJK_1269_MONOMER, MetaCyc_GCJK_1270_MONOMER

Subsystem: Sulfur metabolism